Triacylglycerol Metabolism TG(14:0/15:1(9Z)/16:1(9Z)) (SMP0006836, PW007694)

Organism: Saccharomyces cerevisiae
Category: Metabolite Pathway / Metabolic

Summary
A triglyceride (TG, triacylglycerol, TAG, or triacylglyceride) is an ester derived from glycerol and three fatty acids. The biosynthesis of triacylglycerol is localized to the endoplasmic reticulum membrane and starts with glycerol 3-phosphate reacting with acyl-CoA through a glycerol-3-phosphate O-acyltransferase resulting in the release of lysophosphatidic acid (LPA). This, in turn, reacts with an acyl-CoA through a lipase complex resulting in the release of CoA and phosphatidic acid. Phosphatidic acid reacts with water through a phosphatidic acid phosphohydrolase 1 resulting in the release of a phosphate and a diacylglycerol. This reaction can be reversed through a CTP-dependent diacylglycerol kinase. The diacylglycerol reacts in the endoplasmic reticulum with an acyl-CoA through a diacylglycerol O-acyltransferase resulting in the release of coenzyme A and a triacylglycerol. Triacylglycerol metabolism begins with a reaction with water through lipase resulting in the release of a fatty acid, hydrogen ion, and a diacylglycerol. Diacylglycerol then reacts with a lipase 3 resulting in the release of a fatty acid and a monoacylglycerol. Monoacylglycerol reacts with monoglyceride lipase resulting in the release of a fatty acid in glycerol.

Proteins
Lipase 3 (TGL3, P40308); Lipase 2 (TGL2, P54857); Lipase 5 (TGL5, Q12043); Lipase 4 (TGL4, P36165); Diacylglycerol O-acyltransferase 1 (DGA1, Q08650); Sterol esterase TGL1 (TGL1, P34163); Monoglyceride lipase (YJU3, P28321); Glycerol-3-phosphate O-acyltransferase 2 (GPT2, P36148); Glycerol-3-phosphate O-acyltransferase 1 (SCT1, P32784); acyl-CoA:lyso-phospholipid acyltransferase (ALE1, Q08548); Probable 1-acyl-sn-glycerol-3-phosphate acyltransferase (SLC1, P33333); Lysophosphatidic acid:oleoyl-CoA acyltransferase 1 (LOA1, Q06508); glycerol-3-phosphate O-acyltransferase / dihydroxyacetone phosphate acyltransferase (GPT2, P36148); CTP-dependent diacylglycerol kinase 1 (DGK1, Q12382); Phosphatidic acid phosphohydrolase 1 (PAH1, P32567)

Metabolites
CDP; Coenzyme A; Cytidine triphosphate; DG(14:0/15:1(9Z)/0:0); Fatty Acid; Glycerol; Glycerol 3-phosphate; Hydrogen Ion; LPA(14:0/0:0); MG(16:1(9Z)/0:0/0:0); PA(14:0/15:1(9Z)); Palmitic acid; Phosphate; TG(14:0/15:1(9Z)/16:1(9Z)); Water; long-chain fatty acyl-CoA

Reactions
1. long-chain fatty acyl-CoA + Glycerol 3-phosphate => Coenzyme A + LPA(14:0/0:0); catalyst: Glycerol-3-phosphate O-acyltransferase (GPT2, SCT1); EC 2.3.1.15,2.3.1.42
2. long-chain fatty acyl-CoA + LPA(14:0/0:0) => Coenzyme A + PA(14:0/15:1(9Z)); catalyst: oleoyl-CoA: lysophosphatidate acyltransferase (LOA1, ALE1, TGL4, SLC1, TGL5); EC 2.3.1.23,2.3.1.51
3. Water + PA(14:0/15:1(9Z)) => DG(14:0/15:1(9Z)/0:0) + Phosphate; catalyst: Phosphatidic acid phosphohydrolase 1 (PAH1); EC 3.1.3.4
4. DG(14:0/15:1(9Z)/0:0) + Cytidine triphosphate => CDP + PA(14:0/15:1(9Z)) + Hydrogen Ion; catalyst: CTP-dependent diacylglycerol kinase 1 (DGK1); EC 2.7.1.174
5. DG(14:0/15:1(9Z)/0:0) + Water => Palmitic acid + Hydrogen Ion + MG(16:1(9Z)/0:0/0:0); catalyst: Lipase 3 (TGL3); EC 3.1.1.3
6. Water + MG(16:1(9Z)/0:0/0:0) => Glycerol + Palmitic acid + Hydrogen Ion; catalyst: Monoglyceride lipase (YJU3); EC 3.1.1.23
7. DG(14:0/15:1(9Z)/0:0) + MG(16:1(9Z)/0:0/0:0) => TG(14:0/15:1(9Z)/16:1(9Z))
8. Water + TG(14:0/15:1(9Z)/16:1(9Z)) => DG(14:0/15:1(9Z)/0:0) + Hydrogen Ion + Fatty Acid; catalyst: triacylglycerol lipase complex (TGL3, TGL4, TGL5, TGL1, TGL2); EC 3.1.1.13
9. DG(14:0/15:1(9Z)/0:0) + long-chain fatty acyl-CoA => Coenzyme A + TG(14:0/15:1(9Z)/16:1(9Z)); catalyst: Diacylglycerol O-acyltransferase 1 (DGA1); EC 2.3.1.20,2.3.1.22
10. long-chain fatty acyl-CoA + Glycerol 3-phosphate => Coenzyme A + LPA(14:0/0:0); catalyst: glycerol-3-phosphate O-acyltransferase / dihydroxyacetone phosphate acyltransferase (GPT2); EC 2.3.1.15,2.3.1.42

References
PMID 10515935, PMID 16916618, PMID 16267052, PMID 22345606, PMID 11544256, PMID 8196765, PMID 24374639, PMID 7608137, PMID 1332308, PMID 9169874, PMID 8972579, PMID 8203164, PMID 8408076, PMID 9169867